One subsystem of Path2Models BMID000000141387, a genome-scale metabolic model of Bifidobacterium longum subsp. longum (strain BBMN68): 26 reactions and 29 genes.
The model assigns no subsystems; reactions are grouped by the KEGG pathway of their KEGG reaction, so a group may be only a fragment of its pathway. Arrows are two-way because the pipeline did not curate directions.

- beta-D-fructofuranose 6-phosphate(2-) ⇌ alpha-D-glucose 6-phosphate(2-) in the intracellular. alpha-D-Glucose 6-phosphate ketol-isomerase (EC 5.3.1.9), encoded by BBMN68_1041.
- alpha-D-glucose 6-phosphate(2-) ⇌ alpha-D-glucose 1-phosphate(2-) in the intracellular. alpha-D-Glucose 1-phosphate 1,6-phosphomutase (EC 5.4.2.10, 5.4.2.2, 5.4.2.5, 5.4.2.6, 5.4.2.8), encoded by BBMN68_1663.
- H(+) + diphosphate(3-) + UDP-D-glucose(2-) ⇌ H(+) + UTP (3-) + alpha-D-glucose 1-phosphate(2-) in the intracellular. UTP:alpha-D-glucose-1-phosphate uridylyltransferase (EC 2.7.7.9), encoded by BBMN68_428.
- H(+) + ATP + alpha-D-glucose 1-phosphate(2-) ⇌ diphosphate(3-) + ADP-D-glucose in the intracellular. ATP:alpha-D-glucose-1-phosphate adenylyltransferase (EC 2.7.7.27), encoded by BBMN68_606.
- linear maltodextrin + ADP ⇌ ADP-D-glucose + linear maltodextrin in the intracellular. ADP-glucose:1,4-alpha-D-glucan 4-alpha-D-glucosyltransferase (EC 2.4.1.21), encoded by BBMN68_570.
- linear maltodextrin ⇌ starch in the intracellular. 1,4-alpha-D-Glucan:1,4-alpha-D-glucan 6-alpha-D-(1,4-alpha-D-glucano)-transferase (EC 2.4.1.18), encoded by BBMN68_749.
- starch ⇌ starch + H2O in the intracellular. 1,4-alpha-D-Glucan glucanohydrolase (EC 3.2.1.1), encoded by BBMN68_1257.
- linear maltodextrin + alpha-D-glucose 1-phosphate(2-) ⇌ starch + phosphate in the intracellular. 1,4-alpha-D-Glucan:orthophosphate alpha-D-glucosyltransferase (EC 2.4.1.1), encoded by BBMN68_1325.
- starch + H2O ⇌ starch + alpha-D-glucose in the intracellular. 1,4-alpha-D-Glucan glucohydrolase (EC 3.2.1.10, 3.2.1.3), encoded by BBMN68_1430 or BBMN68_1600.
- alpha,alpha-trehalose ⇌ starch in the intracellular. R09995, encoded by BBMN68_1610 or BBMN68_732.
- H(+) + alpha-D-glucose 6-phosphate(2-) + ADP ⇌ ATP + alpha-D-glucose in the intracellular. ATP:alpha-D-glucose 6-phosphotransferase (EC 2.7.1.1, 2.7.1.2), encoded by BBMN68_1723 or BBMN68_87.
- sucrose + H2O ⇌ beta-D-fructofuranose + alpha-D-glucose in the intracellular. sucrose alpha-glucohydrolase (EC 3.2.1.20, 3.2.1.21, 3.2.1.22, 3.2.1.26, 3.2.1.48), encoded by BBMN68_1261 or BBMN68_1428 or BBMN68_151.
- H2O + D-glucoside ⇌ a primary alcohol + alpha-D-glucose in the intracellular. D-Glucoside glucohydrolase (EC 3.2.1.21), encoded by BBMN68_1792 or BBMN68_1795 or BBMN68_221.
- maltose + H2O ⇌ 2 alpha-D-glucose in the intracellular. maltose glucohydrolase (EC 3.2.1.20), encoded by BBMN68_1261 or BBMN68_1428 or BBMN68_1259 or BBMN68_1607.
- H2O + isomaltose ⇌ D-glucopyranose + alpha-D-glucose in the intracellular. Isomaltose 6-alpha-D-glucanohydrolase (EC 3.2.1.10, 3.2.1.21), encoded by BBMN68_1430 or BBMN68_1600.
- H2O + alpha-D-glucose 6-phosphate(2-) ⇌ phosphate + alpha-D-glucose in the intracellular. alpha-D-Glucose 6-phosphate phosphohydrolase (EC 3.1.3.9), encoded by BBMN68_1723 or BBMN68_87.
- maltose ⇌ D-glucopyranose + linear maltodextrin in the intracellular. 1,4-alpha-D-Glucan:1,4-alpha-D-glucan 4-alpha-D-glycosyltransferase (EC 2.4.1.25), encoded by BBMN68_1259 or BBMN68_1607 or BBMN68_1261 or BBMN68_1428.
- sucrose + linear maltodextrin ⇌ beta-D-fructofuranose + linear maltodextrin in the intracellular. Sucrose:1,4-alpha-D-glucan 4-alpha-D-glucosyltransferase (EC 2.4.1.4), encoded by BBMN68_1561.
- linear maltodextrin + phosphate ⇌ alpha-maltose 1-phosphate + linear maltodextrin in the intracellular. alpha-maltose 1-phosphate:(1->4)-alpha-D-glucan 4-alpha-D-maltosyltransferase (EC 2.4.99.16), encoded by BBMN68_1127.
- H(+) + ADP + beta-D-fructofuranose 6-phosphate(2-) ⇌ beta-D-fructofuranose + ATP in the intracellular. ATP:D-fructose 6-phosphotransferase (EC 2.7.1.1, 2.7.1.4), encoded by BBMN68_1805 or BBMN68_230.
- H2O + Sucrose 6-phosphate ⇌ beta-D-fructofuranose + alpha-D-glucose 6-phosphate(2-) in the intracellular. Sucrose 6-phosphate fructohydrolase (EC 3.2.1.26, 3.2.1.-), encoded by BBMN68_151.
- sucrose + phosphate ⇌ beta-D-fructofuranose + alpha-D-glucose 1-phosphate(2-) in the intracellular. sucrose:phosphate alpha-D-glucosyltransferase (EC 2.4.1.7), encoded by BBMN68_1267.
- H2O + UDP-D-glucose(2-) + 2 NAD(+) ⇌ 3 H(+) + 2 NADH(2-) + UDP-alpha-D-glucuronate(3-) in the intracellular. UDP-glucose:NAD+ 6-oxidoreductase (EC 1.1.1.22), encoded by BBMN68_1501.
- H2O + a pectin ⇌ methanol + Pectate in the intracellular. Pectin pectylhydrolase (EC 3.1.1.11), encoded by BBMN68_1363.
- H2O + cellobiose ⇌ 2 beta-D-glucose in the intracellular. cellobiose glucohydrolase (EC 3.2.1.21), encoded by BBMN68_1792 or BBMN68_1795 or BBMN68_221.
- H2O + Cellulose ⇌ beta-D-glucose + Cellulose in the intracellular. 1,4-beta-D-Glucan glucohydrolase (EC 3.2.1.21), encoded by BBMN68_1792 or BBMN68_1795 or BBMN68_221.

Genes: BBMN68_1041, BBMN68_1663, BBMN68_1723, BBMN68_87, BBMN68_428, BBMN68_1501, BBMN68_1363, BBMN68_1805, BBMN68_230, BBMN68_1792, BBMN68_1795, BBMN68_221, BBMN68_151, BBMN68_1261, BBMN68_1428, BBMN68_606, BBMN68_749, BBMN68_1257, BBMN68_1259, BBMN68_1607, BBMN68_1325, BBMN68_1561, BBMN68_570, BBMN68_1267, BBMN68_1430, BBMN68_1600, BBMN68_1127, BBMN68_1610, BBMN68_732

Subsystem: Starch and sucrose metabolism